One subsystem of 2702.437 (emmamglass/bacterialvaginosis_interactions), a genome-scale metabolic model of Gardnerella vaginalis: 3 reactions and 4 genes.
The model file names no subsystems; reactions are grouped by the subsystem or pathway that their identifiers have in BiGG, VMH, KEGG or MetaCyc, so a group may be only a fragment of its pathway.
Identifiers like gvh:HMPREF9231_0780 are KEGG genes, often of other species, which seem to stand in for this genome's matching genes.

1. Transketolase, Putative, EC 2.2.1.1
   D-fructose-6-phosphate + Glyceraldehyde3-phosphate ⇌ D-Erythrose4-phosphate + D-Xylulose5-phosphate  (cytosol)
   Genes: gvh:HMPREF9231_0780 or apv:Apar_0129

2. Sedoheptulose 1,7-Bisphosphate D-Glyceraldehyde-3-Phosphate-Lyase, EC 4.1.2.-, 4.1.2.13
   Glycerone-phosphate + D-Erythrose4-phosphate ⇌ Sedoheptulose 1,7-bisphosphate  (cytosol)
   Genes: gvh:HMPREF9231_1338

3. D-fructose-6-phosphate D-erythrose-4-phosphate-lyase (adding phosphate, acetyl-phosphate-forming), EC 4.1.2.22
   6-O-phosphonato-beta-D-fructofuranose + Phosphate → H2O + Acetylphosphate + D-Erythrose4-phosphate  (cytosol)
   Genes: gvg:HMPREF0421_20576

Subsystem: Carbon fixation in photosynthetic organisms